Organism: Bos taurus
Category: Metabolic

## Reactions and transport
1. NADH + Dihydroxyacetone phosphate + Hydrogen Ion => NAD + Glycerol 3-phosphate; enzyme: Glycerol-3-phosphate dehydrogenase [NAD(+)], cytoplasmic (GPD1)
2. Anteisopentacosanoyl-CoA + Glycerol 3-phosphate => Coenzyme A + LPA(a-25:0/0:0); enzyme: Dihydroxyacetone phosphate acyltransferase (GNPAT)
3. Transport: LPA(a-25:0/0:0) [Mitochondrial Outer Membrane] => LPA(a-25:0/0:0) [Endoplasmic Reticulum Membrane]
4. LPA(a-25:0/0:0) + Lauroyl-CoA => Coenzyme A + PA(a-25:0/12:0); enzyme: 1-acyl-sn-glycerol-3-phosphate acyltransferase alpha (AGPAT1)
5. Water + PA(a-25:0/12:0) => Phosphate + DG(a-25:0/12:0/0:0); enzyme: Lipin 1 (LPIN1)
6. Heptadecanoyl-CoA + DG(a-25:0/12:0/0:0) => Coenzyme A + TG(a-25:0/12:0/17:0); enzyme: Diacylglycerol O-acyltransferase 1 (DGAT1)

## Linked pathways
Glycolysis via Dihydroxyacetone phosphate

## Proteins
Glycerol-3-phosphate dehydrogenase [NAD(+)], cytoplasmic (GPD1, Q5EA88); Dihydroxyacetone phosphate acyltransferase (GNPAT, A4IF87); Lipin 1 (LPIN1, E1BPE8); Diacylglycerol O-acyltransferase 1 (DGAT1, Q8MK44); 1-acyl-sn-glycerol-3-phosphate acyltransferase alpha (AGPAT1, Q95JH2)

## Metabolites
Anteisopentacosanoyl-CoA; Coenzyme A; DG(a-25:0/12:0/0:0); Dihydroxyacetone phosphate; Glycerol 3-phosphate; Heptadecanoyl-CoA; Hydrogen Ion; LPA(a-25:0/0:0); Lauroyl-CoA; NAD; NADH; PA(a-25:0/12:0); Phosphate; TG(a-25:0/12:0/17:0); Water

## Description
A triglyceride (TG, triacylglycerol, TAG, or triacylglyceride) is an ester derived from glycerol and three fatty acids. Triglycerides are the main constituents of body fat in humans and other animals, as well as vegetable fat. They are also present in the blood to enable the bidirectional transference of adipose fat and blood glucose from the liver, and are a major component of human skin oils (Wikipedia). De novo biosynthesis of triglycerides is also known as the phosphatidic acid pathway, and it is mainly associated with the liver and adipose tissue. All membrane-localized enzymes are coloured dark green in the image. First, dihydroxyacetone phosphate (or glycerone phosphate) from glycolysis is used by the cytosolic enzyme glycerol-3-phosphate dehydrogenase [NAD(+)] to synthesize sn-glycerol 3-phosphate. Second, the mitochondrial outer membrane enzyme glycerol-3-phosphate acyltransferase esterifies an acyl-group to the sn-1 position of sn-glycerol 3-phosphate to form 1-acyl-sn-glycerol 3-phosphate (lysophosphatidic acid or LPA). The next three steps are localized to the endoplasmic reticulum membrane. The enzyme 1-acyl-sn-glycerol-3-phosphate acyltransferase converts LPA into phosphatidic acid (1,2-diacyl-sn-glycerol 3-phosphate) by esterifying an acyl-group to the sn-2 position of the glycerol backbone. Next, magnesium-dependent phosphatidate phosphatase catalyzes the conversion of phosphatidic acid into diacylglycerol. Last, the enzyme diacylglycerol O-acyltransferase synthesizes triacylglycerol from diacylglycerol and a fatty acyl-CoA.

Pathway: De Novo Triacylglycerol Biosynthesis TG(a-25:0/12:0/17:0) (SMP0110672, PW111715)